Inositol phosphate metabolism in Escherichia coli MP020980 1
Subsystem of AGORA2 Escherichia coli MP020980 1, a genome-scale metabolic model of Escherichia coli MP020980 1, version 2.01. It holds 11 reactions and 10 genes.

1. 1-Phosphatidyl-1D-Myo-Inositol-3, 4-Bisphosphate 4-Phosphohydrolase, EC 3.1.3.66
   H2O + 1-phosphatidyl-1D-myo-inositol 3,4-bisphosphate(5-) => 1-phosphatidyl-1D-myo-inositol 3-phosphate(3-) + phosphate  (cytosol)
   Genes: ECMP0209801_RS27035

2. Inositol-1, 4, 5-Trisphosphate 3-Kinase
   ATP + 1D-myo-inositol 1,4,5-trisphosphate(6-) => ADP + H+ + 1D-myo-inositol 1,3,4,5-tetrakisphosphate(8-)  (cytosol)
   Genes: WP_000570542.1 or ECMP0209801_RS07375

3. Inositol-1, 3, 4, 5-Trisphosphate 5-Phosphatase
   H2O + 1D-myo-inositol 1,3,4,5-tetrakisphosphate(8-) => 1D-myo-inositol 1,3,4-trisphosphate(6-) + phosphate  (cytosol)
   Genes: WP_000589450.1

4. Inositol-1, 4, 5-Trisphosphate 5-Phosphatase
   H2O + 1D-myo-inositol 1,4,5-trisphosphate(6-) => (1R,2R,3R,4R,5R,6S)-2,3,5,6-tetrahydroxy-4-(phosphonatooxy)cyclohexyl phosphate + phosphate  (cytosol)
   Genes: WP_000589450.1

5. Myo-Inositol 1-Phosphatase, EC 3.1.3.25
   H2O + 1D-myo-inositol 1-phosphate(2-) => myo-inositol + phosphate  (cytosol)
   Genes: ECMP0209801_RS16600

6. Inositol-3, 4-Bisphosphate 4-Phosphatase, EC 3.1.3.66
   H2O + 1D-myo-Inositol 3,4-bisphosphate => 1D-myo-inositol 3-phosphate(2-) + phosphate  (cytosol)
   Genes: ECMP0209801_RS27035

7. Myo-Inositol 3-Phosphatase, EC 3.1.3.25
   H2O + 1D-myo-inositol 3-phosphate(2-) => myo-inositol + phosphate  (cytosol)
   Genes: ECMP0209801_RS16600

8. Myo-Inositol 4-Phosphatase, EC 3.1.3.25
   H2O + 1D-myo-inositol 4-phosphate(2-) => myo-inositol + phosphate  (cytosol)
   Genes: ECMP0209801_RS16600

9. myo-Inositol-hexakisphosphate 6-phosphohydrolase
   H2O + myo-inositol hexakisphosphate(12-) <=> myo-inositol 1,3,4,5,6-pentakisphosphate(10-) + phosphate  (cytosol)
   Genes: WP_001132955.1 or ECMP0209801_RS02545

10. Phosphatidylinositol-3,4,5-trisphosphate 3-phosphohydrolase
   H2O + 1-phosphatidyl-1D-myo-inositol 3,4,5-trisphosphate(7-) <=> phosphatidylinositol 4,5-bisphosphate + phosphate  (cytosol)
   Genes: WP_001725233.1

11. ATP:1-phosphatidyl-1D-myo-inositol-4-phosphate 5-phosphotransferase
   ATP + 1-phosphatidyl-1D-myo-inositol 4-phosphate(3-) <=> ADP + H+ + phosphatidylinositol 4,5-bisphosphate  (cytosol)
   Genes: WP_000193393.1 or WP_000818618.1